One subsystem of Path2Models BMID000000142785, a genome-scale metabolic model of Enterococcus faecium DO: 5 reactions and 6 genes.
The model assigns no subsystems; reactions are grouped by the KEGG pathway of their KEGG reaction, so a group may be only a fragment of its pathway. Arrows are two-way because the pipeline did not curate directions.

1. R07765, EC 1.3.1.93
   H(+) + NADH(2-) + (2E)-Octadecenoyl-[acp] ⇌ Octadecanoyl-[acyl-carrier protein] + NAD(+)  (intracellular)
   Genes: HMPREF0351_11295

2. R07764, EC 4.2.1.134
   H2O + (2E)-Octadecenoyl-[acp] ⇌ 3-Hydroxyoctadecanoyl-[acp]  (intracellular)
   Genes: HMPREF0351_10975 or HMPREF0351_11296

3. R07763, EC 1.1.1.100
   H(+) + 3-Oxostearoyl-[acp] + NADPH ⇌ 3-Hydroxyoctadecanoyl-[acp] + NADP(+)  (intracellular)
   Genes: HMPREF0351_10126 or HMPREF0351_10972

4. R07759, EC 1.1.1.-, 1.1.1.211, 1.1.1.330
   H(+) + 3-oxooctadecanoyl-CoA(4-) + NADPH ⇌ 3-hydroxyoctadecanoyl-CoA(4-) + NADP(+)  (intracellular)
   Genes: HMPREF0351_10126 or HMPREF0351_10972

5. R07762, EC 2.3.1.179, 2.3.1.199, 2.3.1.41
   CO(2) + 3-Oxostearoyl-[acp] + holo-[acyl-carrier protein] ⇌ carboxyacetyl-[acyl-carrier protein] + palmitoyl-[acyl-carrier protein]  (intracellular)
   Genes: HMPREF0351_10973

Genes: HMPREF0351_11295, HMPREF0351_10975, HMPREF0351_11296, HMPREF0351_10973, HMPREF0351_10126, HMPREF0351_10972

Subsystem: Biosynthesis of unsaturated fatty acids